model_r1 (LabFisUFV/lista-GEM): Fructose and mannose metabolism
Organism: an organism or community that the file does not name
19 reactions and 32 genes.

1. D-fructose 1-phosphate D-glyceraldehyde-3-phosphate-lyase, EC 4.1.2.13
   D-fructose 1-phosphate ⇌ D-glyceraldehyde + dihydroxyacetone phosphate  (cytoplasm)
   Genes: ODQ72705.1
   Note: Included by getModelFromHomology

2. fructose-bisphosphate aldolase, EC 4.1.2.13
   D-fructose 1,6-bisphosphate ⇌ dihydroxyacetone phosphate + glyceraldehyde 3-phosphate  (cytoplasm)
   Genes: ODQ72705.1
   Note: Included by getModelFromHomology

3. sedoheptulose 1,7-bisphosphate D-glyceraldehyde-3-phosphate-lyase, EC 4.1.2.13
   sedoheptulose 1,7-bisphosphate ⇌ D-erythrose 4-phosphate + dihydroxyacetone phosphate  (cytoplasm)
   Genes: ODQ72705.1
   Note: Included by getModelFromHomology

4. triose-phosphate isomerase, EC 5.3.1.1
   dihydroxyacetone phosphate ⇌ glyceraldehyde 3-phosphate  (cytoplasm)
   Genes: ODQ69158.1 or ODQ69323.1
   Note: Included by getModelFromHomology

5. D-sorbitol dehydrogenase (D-fructose producing), EC 1.1.1.14
   D-glucitol + NAD → D-fructose + H+ + NADH  (cytoplasm)
   Genes: ODQ68872.1 or ODQ69370.1 or ODQ70709.1 or ODQ71789.1 or ODQ72102.1 or ODQ72335.1 or ODQ76829.1 or ODQ68872.1 or ODQ69370.1 or ODQ70709.1 or ODQ72102.1 or ODQ72335.1 or ODQ76829.1
   Note: Included by getModelFromHomology

6. hexokinase (D-fructose:ATP), EC 2.7.1.1
   ATP + D-fructose → ADP + D-fructose 6-phosphate + H+  (cytoplasm)
   Genes: ODQ72957.1 or ODQ76220.1 or ODQ72957.1 or ODQ76220.1
   Note: Included by getModelFromHomology

7. 6-phosphofructo-2-kinase, EC 2.7.1.105
   ATP + D-fructose 6-phosphate → ADP + beta-D-fructose 2,6-bisphosphate + H+  (cytoplasm)
   Genes: ODQ72207.1 or ODQ72753.1
   Note: Included by getModelFromHomology

8. fructose-2,6-bisphosphate 2-phosphatase, EC 3.1.3.46
   beta-D-fructose 2,6-bisphosphate + H2O → D-fructose 6-phosphate + phosphate  (cytoplasm)
   Genes: ODQ72753.1 or ODQ76712.1 or ODQ72207.1 or ODQ72753.1
   Note: Included by getModelFromHomology

9. mannose-6-phosphate isomerase, EC 5.3.1.8
   D-mannose 6-phosphate ⇌ D-fructose 6-phosphate  (cytoplasm)
   Genes: ODQ73549.1
   Note: Included by getModelFromHomology

10. phosphofructokinase, EC 2.7.1.11
   ATP + D-fructose 6-phosphate → ADP + D-fructose 1,6-bisphosphate + H+  (cytoplasm)
   Genes: ODQ68926.1
   Note: Included by getModelFromHomology

11. fructose-bisphosphatase, EC 3.1.3.11
   D-fructose 1,6-bisphosphate + H2O → D-fructose 6-phosphate + phosphate  (cytoplasm)
   Genes: ODQ71522.1
   Note: Included by getModelFromHomology

12. mannitol dehydrogenase, EC 1.1.1.138
   D-mannitol + NADP(+) ⇌ D-fructose + H+ + NADPH  (cytoplasm)
   Genes: ODQ69230.1 or ODQ70326.1 or ODQ72610.1 or ODQ73330.1 or ODQ73403.1 or ODQ75723.1 or ODQ76828.1
   Note: Included by getModelFromHomology

13. dihydroxyacetone kinase, EC 2.7.1.28, 2.7.1.29
   ATP + glycerone → ADP + dihydroxyacetone phosphate + H+  (cytoplasm)
   Genes: ODQ68869.1 or ODQ69161.1 or ODQ69366.1 or ODQ69611.1 or ODQ74081.1
   Note: Included by getModelFromHomology

14. hexokinase (D-glucose:ATP), EC 2.7.1.1, 2.7.1.2
   ATP + D-glucose → ADP + D-glucose 6-phosphate + H+  (cytoplasm)
   Genes: ODQ72957.1 or ODQ76220.1 or ODQ72957.1 or ODQ76220.1
   Note: Included by getModelFromHomology

15. hexokinase (D-mannose:ATP), EC 2.7.1.1
   ATP + D-mannose → ADP + D-mannose 6-phosphate + H+  (cytoplasm)
   Genes: ODQ72957.1 or ODQ76220.1 or ODQ72957.1 or ODQ76220.1
   Note: Included by getModelFromHomology

16. phosphomannomutase, EC 5.4.2.8
   D-mannose 1-phosphate ⇌ D-mannose 6-phosphate  (cytoplasm)
   Genes: ODQ73238.1
   Note: Included by getModelFromHomology

17. L-sorbitol dehydrogenase (L-sorbose-producing), EC 1.1.1.14
   L-glucitol + NAD → H+ + L-sorbose + NADH  (cytoplasm)
   Genes: ODQ68872.1 or ODQ69370.1 or ODQ70709.1 or ODQ72102.1 or ODQ72335.1 or ODQ76829.1
   Note: Included by getModelFromHomology

18. mannose-1-phosphate guanylyltransferase, EC 2.7.7.13
   D-mannose 1-phosphate + GTP + H+ → diphosphate + GDP-alpha-D-mannose  (cytoplasm)
   Genes: ODQ72453.1
   Note: Included by getModelFromHomology

19. phosphofructokinase (s7p), EC 2.7.1.11
   ATP + sedoheptulose 7-phosphate → ADP + H+ + sedoheptulose 1,7-bisphosphate  (cytoplasm)
   Genes: ODQ68926.1
   Note: Included by getModelFromHomology